Cardiolipin Biosynthesis CL(i-15:0/i-15:0/i-15:0/22:0) (PW451576)

Organism: Homo sapiens
Category: Metabolic

Reactions among these elements
1. Dihydroxyacetone phosphate + NADH => Glycerol 3-phosphate + NAD; catalysed by Glycerol-3-phosphate dehydrogenase [NAD(+)], cytoplasmic (GPD1)
2. Isopentadecanoyl-CoA + Glycerol 3-phosphate => Coenzyme A + LysoPA(i-15:0/0:0); catalysed by Glycerol-3-phosphate acyltransferase

Proteins
Glycerol-3-phosphate dehydrogenase [NAD(+)], cytoplasmic (GPD1, P21695); 1-Acyl-sn-glycerol-3-phosphate acyltransferase epsilon (AGPAT5, Q9NUQ2); Phosphatidate cytidylyltransferase 2 (CDS2, O95674); CDP-diacylglycerol--glycerol-3-phosphate 3-phosphatidyltransferase, mitochondrial (PGS1, Q32NB8); Phosphatidylglycerophosphatase and protein-tyrosine phosphatase 1 (PTPMT1, Q8WUK0); Cardiolipin synthase (CRLS1, Q9UJA2); Glycerol-3-phosphate acyltransferase

Genes in the diagram
GPAM

Metabolites
CDP-DG(i-15:0/i-15:0); Coenzyme A; Cytidine monophosphate; Cytidine triphosphate; Dihydroxyacetone phosphate; Glycerol 3-phosphate; Hydrogen Ion; Isopentadecanoyl-CoA; LysoPA(i-15:0/0:0); NAD; NADH; PA(i-15:0/i-15:0); PG(16:0/16:0); Phosphate; Pyrophosphate; Water

Summary
Cardiolipin (CL) is an important component of the inner mitochondrial membrane where it constitutes about 20% of the total lipid composition. It is essential for the optimal function of numerous enzymes that are involved in mitochondrial energy metabolism (Wikipedia). Cardiolipin biosynthesis occurs mainly in the mitochondria, but there also exists an alternative synthesis route for CDP-diacylglycerol that takes place in the endoplasmic reticulum. This second route may supplement this pathway. All membrane-localized enzymes are coloured dark green in the image. First, dihydroxyacetone phosphate (or glycerone phosphate) from glycolysis is used by the cytosolic enzyme glycerol-3-phosphate dehydrogenase [NAD(+)] to synthesize sn-glycerol 3-phosphate. Second, the mitochondrial outer membrane enzyme glycerol-3-phosphate acyltransferase esterifies an acyl-group to the sn-1 position of sn-glycerol 3-phosphate to form 1-acyl-sn-glycerol 3-phosphate (lysophosphatidic acid or LPA). Third, the enzyme 1-acyl-sn-glycerol-3-phosphate acyltransferase converts LPA into phosphatidic acid (PA or 1,2-diacyl-sn-glycerol 3-phosphate) by esterifying an acyl-group to the sn-2 position of the glycerol backbone. PA is then transferred to the inner mitochondrial membrane to continue cardiolipin synthesis. Fourth, magnesium-dependent phosphatidate cytidylyltransferase catalyzes the conversion of PA into CDP-diacylglycerol. Fifth, CDP-diacylglycerol--glycerol-3-phosphate 3-phosphatidyltransferase synthesizes phosphatidylglycerophosphate (PGP). Sixth, phosphatidylglycerophosphatase and protein-tyrosine phosphatase dephosphorylates PGP to form phosphatidylglycerol (PG). Last, cardiolipin synthase catalyzes the synthesis of cardiolipin by transferring a phosphatidyl group from a second CDP-diacylglycerol to PG. It requires a divalent metal cation cofactor.

References
PMID 16678169, PMID 21173190, PMID 22409430, PMID 16460752